One subsystem of Path2Models BMID000000142046, a genome-scale metabolic model of Desulfosporosinus orientis (strain ATCC 19365 / DSM 765 / NCIMB 8382 / VKM B-1628): 2 reactions and 8 genes.
The model assigns no subsystems; reactions are grouped by the KEGG pathway of their KEGG reaction, so a group may be only a fragment of its pathway. Arrows are two-way because the pipeline did not curate directions.

reaction | equation | compartment | EC | gene rule | PMID
dTDPglucose 4,6-hydro-lyase | H2O + dTDP-4-dehydro-6-deoxy-alpha-D-glucose ⇌ dTDP-alpha-D-glucose | intracellular | 4.2.1.46 | Desor_5123 or Desor_5128 or MetaCyc_GHQZ_5114_MONOMER or MetaCyc_GHQZ_5119_MONOMER | -
dTTP:alpha-D-glucose-1-phosphate thymidylyltransferase | H(+) + diphosphate(3-) + dTDP-alpha-D-glucose ⇌ H(+) + dTTP(3-) + alpha-D-glucose 1-phosphate(2-) | intracellular | 2.7.7.24, 2.7.7.33 | Desor_5124 or Desor_5129 or MetaCyc_GHQZ_5115_MONOMER or MetaCyc_GHQZ_5120_MONOMER | -

Genes: Desor_5123, Desor_5128, MetaCyc_GHQZ_5114_MONOMER, MetaCyc_GHQZ_5119_MONOMER, Desor_5124, Desor_5129, MetaCyc_GHQZ_5115_MONOMER, MetaCyc_GHQZ_5120_MONOMER

Subsystem: Polyketide sugar unit biosynthesis